One subsystem of Bdellovibrio bacteriovorus HD100 (ModelSEED/ProjectNotebooks), a genome-scale metabolic model of Bdellovibrio bacteriovorus HD100: 22 reactions and 6 genes.
The model file names no subsystems; reactions are grouped by the subsystem or pathway that their identifiers have in BiGG, VMH, KEGG or MetaCyc, so a group may be only a fragment of its pathway.

- CoA + Palmitate + ATP + H+ => Palmitoyl-CoA + PPi + AMP in the cytosol. Palmitate:CoA ligase (AMP-forming) (EC 6.2.1.3), encoded by peg_2887.
- CoA + hexadecanoyl-acp <=> Palmitoyl-CoA + ACP in the cytosol. hexadecanoyl-ACP:[acyl-carrier-protein] transferase, encoded by peg_1839.
- Malonyl-CoA + ACP <=> CoA + Malonyl-acyl-carrierprotein- in the cytosol. malonyl-ACP:[acyl-carrier-protein] transferase (EC 2.3.1.39, 2.3.1.85, 2.3.1.86), encoded by peg_1839.
- Hexanoyl-ACP + Malonyl-acyl-carrierprotein- + H+ => CO2 + 3-oxooctanoyl-acp + ACP in the cytosol. hexanoyl-[acyl-carrier protein]:malonyl-[acyl-carrier-protein] (EC 2.3.1.179, 2.3.1.180, 2.3.1.41), encoded by peg_1840 and peg_1836.
- (R)-3-Hydroxyoctanoyl-[acyl-carrier protein] + NADP <=> NADPH + 3-oxooctanoyl-acp + H+ in the cytosol. (3R)-3-Hydroxyoctanoyl-[acyl-carrier-protein]:NADP+ oxidoreductase (EC 1.1.1.100, 2.3.1.85, 2.3.1.86), encoded by peg_1838.
- Acetyl-CoA + ACP <=> CoA + Acetyl-ACP in the cytosol. acetyl-CoA:[acyl-carrier-protein] S-acetyltransferase (EC 2.3.1.179, 2.3.1.180, 2.3.1.38), encoded by peg_1840 and peg_1836.
- Acetyl-ACP + Malonyl-acyl-carrierprotein- + H+ => CO2 + Acetoacetyl-ACP + ACP in the cytosol. Acyl-[acyl-carrier-protein]:malonyl-[acyl-carrier-protein] (EC 2.3.1.179, 2.3.1.180, 2.3.1.41), encoded by peg_1840 and peg_1836.
- NADP + (R)-3-Hydroxybutanoyl-[acyl-carrier protein] <=> NADPH + Acetoacetyl-ACP + H+ in the cytosol. (3R)-3-Hydroxybutanoyl-[acyl-carrier protein]:NADP+ oxidoreductase (EC 1.1.1.100, 2.3.1.85, 2.3.1.86), encoded by peg_1838.
- Malonyl-acyl-carrierprotein- + Octanoyl-ACP + H+ => CO2 + 3-oxodecanoyl-acp + ACP in the cytosol. Octanoyl-[acyl-carrier protein]:malonyl-[acyl-carrier-protein] (EC 2.3.1.179, 2.3.1.180, 2.3.1.41), encoded by peg_1840 and peg_1836.
- NADP + (R)-3-Hydroxydecanoyl-[acyl-carrier protein] <=> NADPH + 3-oxodecanoyl-acp + H+ in the cytosol. (3R)-3-Hydroxydecanoyl-[acyl-carrier-protein]:NADP+ oxidoreductase (EC 1.1.1.100, 2.3.1.85, 2.3.1.86), encoded by peg_1838.
- Malonyl-acyl-carrierprotein- + H+ + Myristoyl-ACP => CO2 + ACP + 3-oxohexadecanoyl-acp in the cytosol. Tetradecanoyl-[acyl-carrier protein]:malonyl-[acyl-carrier-protein] (EC 2.3.1.179, 2.3.1.180, 2.3.1.41), encoded by peg_1840 and peg_1836.
- NADP + R-3-hydroxypalmitoyl-acyl-carrierprotein- <=> NADPH + H+ + 3-oxohexadecanoyl-acp in the cytosol. (3R)-3-Hydroxypalmitoyl-[acyl-carrier-protein]:NADP+ oxidoreductase (EC 1.1.1.100, 2.3.1.85, 2.3.1.86), encoded by peg_1838.
- Dodecanoyl-ACP + Malonyl-acyl-carrierprotein- + H+ => CO2 + 3-oxotetradecanoyl-acp + ACP in the cytosol. dodecanoyl-[acyl-carrier-protein]:malonyl-[acyl-carrier-protein] (EC 2.3.1.179, 2.3.1.180, 2.3.1.41), encoded by peg_1840 and peg_1836.
- NADP + HMA <=> NADPH + 3-oxotetradecanoyl-acp + H+ in the cytosol. (3R)-3-Hydroxytetradecanoyl-[acyl-carrier-protein]:NADP+ (EC 1.1.1.100, 2.3.1.85, 2.3.1.86), encoded by peg_1838.
- Butyryl-ACP + Malonyl-acyl-carrierprotein- + H+ => CO2 + 3-Oxohexanoyl-[acp] + ACP in the cytosol. butyryl-[acyl-carrier protein]:malonyl-[acyl-carrier-protein] (EC 2.3.1.179, 2.3.1.180, 2.3.1.41), encoded by peg_1840 and peg_1836.
- NADP + D-3-Hydroxyhexanoyl-[acp] <=> NADPH + 3-Oxohexanoyl-[acp] + H+ in the cytosol. (3R)-3-Hydroxyhexanoyl-[acyl-carrier-protein]:NADP+ oxidoreductase (EC 1.1.1.100, 2.3.1.85, 2.3.1.86), encoded by peg_1838.
- Decanoyl-ACP + Malonyl-acyl-carrierprotein- + H+ => CO2 + 3-oxododecanoyl-acp + ACP in the cytosol. Decanoyl-[acyl-carrier protein]:malonyl-[acyl-carrier-protein] (EC 2.3.1.179, 2.3.1.180, 2.3.1.41), encoded by peg_1840 and peg_1836.
- NADP + D-3-Hydroxydodecanoyl-[acp] <=> NADPH + 3-oxododecanoyl-acp + H+ in the cytosol. (3R)-3-Hydroxydodecanoyl-[acyl-carrier-protein]:NADP+ oxidoreductase (EC 1.1.1.100, 2.3.1.85, 2.3.1.86), encoded by peg_1838.
- D-3-Hydroxydodecanoyl-[acp] <=> H2O + (2E)-Dodecenoyl-[acp] in the cytosol. (3R)-3-Hydroxybutanoyl-[acyl-carrier-protein] hydro-lyase (EC 2.3.1.85, 2.3.1.86, 4.2.1.58), encoded by GAP.
- (2E)-Dodecenoyl-[acp] + NADH + H+ => Dodecanoyl-ACP + NAD in the cytosol. Dodecanoyl-[acyl-carrier protein]:malonyl-CoA (EC 1.3.1.9, 2.3.1.86), encoded by GAP.
- (R)-3-Hydroxydecanoyl-[acyl-carrier protein] <=> H2O + (2E)-Decenoyl-[acp] in the cytosol. (3R)-3-Hydroxybutanoyl-[acyl-carrier-protein] hydro-lyase (EC 2.3.1.85, 2.3.1.86, 4.2.1.58), encoded by GAP.
- (2E)-Decenoyl-[acp] + NADH + H+ => NAD + Decanoyl-ACP in the cytosol. Decanoyl-[acyl-carrier protein]:malonyl-CoA (EC 1.3.1.9, 2.3.1.86), encoded by GAP.

Subsystem: Fatty acid biosynthesis